One subsystem of Lreu_JCM1112 (Lactobacillus_reuteri_MM41A_GEM), a genome-scale metabolic model of Limosilactobacillus reuteri: 11 reactions and 15 genes.
The model file names no subsystems; reactions are grouped by the subsystem or pathway that their identifiers have in BiGG, VMH, KEGG or MetaCyc, so a group may be only a fragment of its pathway.

1. dihydrofolate reductase
   7,8-Dihydrofolate + NADP+ <=> Folate + H+ + NADPH  (cytosol)
   Genes: LAR_RS04150

2. Formate-tetrahydrofolate ligase, EC 6.3.4.3
   ATP + Formate + 5,6,7,8-Tetrahydrofolate => 10-Formyltetrahydrofolate + ADP + Phosphate  (cytosol)
   Genes: LAR_RS00660

3. Methenyltetrahydrofolate cyclohydrolase, EC 3.5.4.9
   H2O + 5,10-Methenyltetrahydrofolate <=> 10-Formyltetrahydrofolate + H+  (cytosol)
   Genes: LAR_RS06375

4. Glycine Cleavage System, EC 1.4.4.2, 1.8.1.4, 2.1.2.10
   Glycine + NAD+ + 5,6,7,8-Tetrahydrofolate => CO2 + 5,10-Methylenetetrahydrofolate + NADH + Ammonium  (cytosol)
   Genes: LAR_RS03455 and b2904_missing and b2903_missing and b2905_missing

5. Methylenetetrahydrofolate dehydrogenase (NADP), EC 1.5.1.5
   5,10-Methylenetetrahydrofolate + NADP+ <=> 5,10-Methenyltetrahydrofolate + NADPH  (cytosol)
   Genes: LAR_RS06375

6. Tetrahydrofolate aminomethyltransferase, EC 2.1.2.10
   H2O + 5,10-Methenyltetrahydrofolate => 5-Formyltetrahydrofolate + H+  (cytosol)
   Genes: LAR_RS02435

7. 5 formyltetrahydrofolate cyclo ligase, EC 6.3.3.2
   5-Formyltetrahydrofolate + ATP => ADP + 5,10-Methenyltetrahydrofolate + Phosphate  (cytosol)
   Genes: LAR_RS06505 or LAR_RS06285

8. 2-amino-4-hydroxy-6-hydroxymethyldihydropteridine diphosphokinase
   2 Amino 4 hydroxy 6 hydroxymethyl 7 8 dihydropteridine + ATP => 2 Amino 4 hydroxy 6 hydroxymethyl 7 8 dihydropteridine diphosphate + AMP + H+  (cytosol)
   Genes: LAR_RS06855 or LAR_RS06860

9. Dihydropteroate synthase, EC 2.5.1.15
   2 Amino 4 hydroxy 6 hydroxymethyl 7 8 dihydropteridine diphosphate + 4-Aminobenzoate => Dihydropteroate + Diphosphate  (cytosol)
   Genes: LAR_RS06840

10. TetrahydrofolateL glutamate gamma ligase  ADP forming, EC 6.3.2.17
   ATP + L-Glutamate + 5,6,7,8-Tetrahydrofolate <=> ADP + H+ + Phosphate + Tetrahydrofolyl Glu 2  (cytosol)
   Genes: LAR_RS06850 or LAR_RS02705

11. Unk 49
   2-Amino-4-hydroxy-6-(erythro-1,2,3-trihydroxypropyl)dihydropteridine triphosphate [cytosol] + 2 H2O [cytosol] => Dihydroneopterin [default] + H+ [cytosol] + Phosphate [cytosol] + Diphosphate [cytosol]

Genes: LAR_RS04150, LAR_RS06840, LAR_RS06505, LAR_RS06285, LAR_RS00660, LAR_RS03455, b2904_missing, b2903_missing, b2905_missing, LAR_RS06855, LAR_RS06860, LAR_RS06375, LAR_RS02435, LAR_RS06850, LAR_RS02705

Subsystem: Folate Metabolism